Biosynthesis of type II polyketide products - Plantactinospora sp. KBS50
KEGG pathway plk01057
Organism: Plantactinospora sp. KBS50 (Prokaryotes > Bacteria > Actinomycetota > Plantactinospora)
Genes are placed on KEGG's reference pathway by orthology. The organism may not use every step.
Class: Metabolism > Metabolism of terpenoids and polyketides

[Reactions]
Pretetramid => 6-Methylpretetramide. S-Adenosyl-L-methionine + Pretetramid <=> S-Adenosyl-L-homocysteine + 6-Methylpretetramide (R09189, EC 2.1.1.-). Catalysed by C-methyltransferase: CIK06_11105.
6-Methylpretetramide => 4-Hydroxy-6-methylpretetramide. 6-Methylpretetramide + NADPH + Oxygen + H+ <=> 4-Hydroxy-6-methylpretetramide + NADP+ + H2O (R05463, EC 1.14.13.232). Catalysed by 6-methylpretetramide 4-monooxygenase: CIK06_11110.
4-Hydroxy-6-methylpretetramide => 4-Keto-anhydrotetracycline. 4-Hydroxy-6-methylpretetramide + NADPH + Oxygen + H+ <=> 4-Keto-anhydrotetracycline + NADP+ + H2O (R05462, EC 1.14.13.233). Catalysed by 6-methylpretetramide 4-monooxygenase / 4-hydroxy-6-methylpretetramide 12a-monooxygenase: CIK06_11100.
6-Methylpretetramide => 4-Keto-anhydrotetracycline. 6-Methylpretetramide + 2 NADPH + 2 H+ + 2 Oxygen <=> 4-Keto-anhydrotetracycline + 2 NADP+ + 2 H2O (R09190, EC 1.14.13.232, 1.14.13.233). Catalysed by 6-methylpretetramide 4-monooxygenase / 4-hydroxy-6-methylpretetramide 12a-monooxygenase: CIK06_11100.
Octaketide bicyclic intermediate => (R)-Chiral alcohol. Octaketide bicyclic intermediate + NADPH + H+ <=> (R)-Chiral alcohol + NADP+ (R09309, EC 1.1.1.-). Catalysed by ketoreductase RED2: CIK06_16885.
(R)-Chiral alcohol <=> (R)-Hemiketal (R09310). Catalysed by ketoreductase RED2: CIK06_16885.
Nonaketamide monocyclic intermediate <=> Nonaketamide tricyclic intermediate (R09188). Catalysed by cyclase: CIK06_11115.
7,9,12-Decaketide intermediate 3 <=> Deoxynogalonate (R09325). Catalysed by cyclase: CIK06_11115.
7,9,12-Decaketide intermediate 6 <=> 12-Deoxyaklanonic acid (R09326). Catalysed by cyclase: CIK06_11115.
7,12-Decaketide intermediate 1 <=> Decaketide tricyclic intermediate (R09350). Catalysed by cyclase: CIK06_11115.
